Pentose phosphate pathway in Microbacterium gubbeenense DSM 15944
Subsystem of EMBL GEMs Microbacterium gubbeenense DSM 15944, a genome-scale metabolic model of Microbacterium gubbeenense DSM 15944. It holds 10 reactions and 10 genes.
The model file names no subsystems; reactions are grouped by the subsystem or pathway that their identifiers have in BiGG, VMH, KEGG or MetaCyc, so a group may be only a fragment of its pathway.

1. 6-phosphogluconate dehydratase, EC 4.2.1.12
   6-Phospho-D-gluconate -> 2-Dehydro-3-deoxy-D-gluconate 6-phosphate + H2O  (cytosol)

2. 2-dehydro-3-deoxy-phosphogluconate aldolase, EC 4.1.2.55
   2-Dehydro-3-deoxy-D-gluconate 6-phosphate -> Glyceraldehyde 3-phosphate + Pyruvate  (cytosol)
   Genes: G510_RS0114630 [WP_029154218_1]

3. Transaldolase, EC 2.2.1.2
   Glyceraldehyde 3-phosphate + Sedoheptulose 7-phosphate <-> D-Erythrose 4-phosphate + D-Fructose 6-phosphate  (cytosol)
   Genes: tal [WP_029152855_1]

4. Transketolase, EC 2.2.1.1
   D-Erythrose 4-phosphate + D-Xylulose 5-phosphate <-> D-Fructose 6-phosphate + Glyceraldehyde 3-phosphate  (cytosol)
   Genes: tkt [WP_029152856_1]

5. Transketolase, EC 2.2.1.1
   Alpha-D-Ribose 5-phosphate + D-Xylulose 5-phosphate <-> Glyceraldehyde 3-phosphate + Sedoheptulose 7-phosphate  (cytosol)
   Genes: tkt [WP_029152856_1]

6. Beta-D-Glucose-6-phosphate NADP+ 1-oxoreductase, EC 1.1.1.49
   NADP+ + Beta D glucose 6 phosphate -> 6-phospho-D-glucono-1,5-lactone + H+ + NADPH  (cytosol)

7. Glucose 6-phosphate dehydrogenase, EC 1.1.1.49
   D-Glucose 6-phosphate + NADP+ <-> 6-phospho-D-glucono-1,5-lactone + H+ + NADPH  (cytosol)
   Genes: zwf [WP_029152854_1]

8. Phosphogluconate dehydrogenase, EC 1.1.1.44
   6-Phospho-D-gluconate + NADP+ -> CO2 + NADPH + D-Ribulose 5-phosphate  (cytosol)
   Genes: gndA [WP_029152778_1]

9. Ribulose 5-phosphate 3-epimerase, EC 5.1.3.1
   D-Ribulose 5-phosphate <-> D-Xylulose 5-phosphate  (cytosol)
   Genes: G510_RS0113955 [WP_029154106_1] or WP_051216077.1

10. Ribose-5-phosphate isomerase, EC 5.3.1.6
   Alpha-D-Ribose 5-phosphate <-> D-Ribulose 5-phosphate  (cytosol)
   Genes: G510_RS0108740 [WP_029153330_1] or G510_RS0110360 [WP_029153575_1] or WP_029153656.1

Genes: G510_RS0114630, zwf, gndA, G510_RS0113955, WP_051216077.1, G510_RS0108740, G510_RS0110360, WP_029153656.1, tal, tkt